Tyrosine metabolism in Streptococcus agalactiae str Gottschalk 999B
Subsystem of AGORA2 Streptococcus agalactiae str Gottschalk 999B, a genome-scale metabolic model of Streptococcus agalactiae str Gottschalk 999B, version 2.01. It holds 3 reactions and 9 genes.

reaction | equation | compartment | EC | gene rule | PMID
3, 4-Dihydroxyphenylethyleneglycol:NAD+ Oxidoreductase | 3,4-Dihydroxymandelaldehyde + H+ + NADH <-> 3,4-Dihydroxyphenylethyleneglycol + NAD+ | cytosol | 1.1.1.1 | SAG0216_RS112235 or SAG0216_RS112230 or QOR44_RS07990 | -
ATP:[protein]-L-tyrosine O-phosphotransferase (receptor-type) | ATP + H+ + Protein tyrosine <-> Protein Tyrosine Phosphate + ADP | cytosol | - | WP_000728124.1 or WP_000162286.1 or WP_000884290.1 or WP_001215135.1 | -
Tyrosine Transaminase | 2-Oxoglutarate + L-tyrosine <-> 3-(4-hydroxyphenyl)pyruvate + L-glutamate | cytosol | 2.6.1.1, 2.6.1.5, 2.6.1.57, 2.6.1.9 | 1105242.3.145_21.peg or 1105242.3.1932_18.peg | -